AGORA2 Enterobacter sp MGH 8: Pyruvate metabolism
Organism: Enterobacter sp MGH 8
25 reactions and 35 genes.

- Aminoacetaldehyde + H2O + NAD+ ⇌ Glycine + 2 H+ + NADH in the cytosol. aldehyde dehydrogenase (aminoacetaldehyde, nad[c]) (EC 1.2.1.3), encoded by L354_RS05620.
- (R)-Acetoin + NAD+ → Diacetyl + H+ + NADH in the cytosol. acetoin dehydrogenase (EC 1.1.1.5), encoded by L354_RS17510.
- CO2 + NADH + Succinyl-CoA → 2-Oxoglutarate + CoA + NAD+ in the cytosol. 2-Oxogluterate synthase (EC 1.2.4.2, 1.8.1.4, 2.3.1.61), encoded by L354_RS16820 or L354_RS16815.
- D-Glyceraldehyde + H+ + NADH ⇌ Glycerol + NAD+ in the cytosol. alcohol dehydrogenase (glycerol) (EC 1.1.1.1), encoded by L354_RS12445 or L354_RS12785 or L354_RS04115 or L354_RS22960 or L354_RS11550.
- H2O + (S)-lactaldehyde + NAD+ → 2 H+ + L-lactate + NADH in the cytosol. Lactaldehyde Dehydrogenase (EC 1.2.1.22), encoded by L354_RS02410 or L354_RS01955 or L354_RS13170.
- 2 Ferricytochrome c + L-lactate → 2 Ferrocytochrome C + 2 H+ + Pyruvate in the cytosol. L-Lactate dehydrogenase, irreversible, encoded by L354_RS02335.
- D-lactate + NAD+ ⇌ H+ + NADH + Pyruvate in the cytosol. D-Lactate Dehydrogenase (EC 1.1.1.28), encoded by L354_RS13435 or L354_RS09550.
- CoA + Pyruvate → Acetyl-CoA + Formate in the cytosol. pyruvate formate lyase (EC 2.3.1.54), encoded by (L354_RS16280 or L354_RS15780 or L354_RS07385 or L354_RS04575) or (L354_RS16275 or L354_RS15785).
- Acetaldehyde + CoA + NAD+ ⇌ Acetyl-CoA + H+ + NADH in the cytosol. acetaldehyde dehydrogenase (acetylating) (EC 1.2.1.10), encoded by L354_RS11550.
- Acetyl-CoA + Carboxybiotin-carboxyl-carrier protein → Holocarboxylase (biotin covalent bound to Lys residue of apoC) + Malonyl-CoA in the cytosol. Acetyl-CoA:carbon-dioxide ligase (ADP-forming) (EC 6.4.1.2), encoded by L354_RS19035 and L354_RS08545.
- Acetyl-CoA + CO2 + Reduced ferredoxin ⇌ CoA + Oxidized ferredoxin + H+ + Pyruvate in the cytosol. Pyruvate-flavodoxin oxidoreductase (EC 1.2.7.-) (EC 1.2.7.1), encoded by L354_RS12130.
- H2O + Pyruvate + Ubiquinone-8 → Acetate + CO2 + Ubiquinol-8 in the cytosol. pyruvate oxidase (EC 1.2.2.2), encoded by L354_RS15925.
- Acetate + ATP ⇌ Acetyl phosphate + ADP in the cytosol. acetate kinase (EC 2.7.2.1), encoded by L354_RS08685 or L354_RS04570.
- Acetyl phosphate + H2O → Acetate + H+ + phosphate in the cytosol. acylphosphatase (2) (EC 3.6.1.7), encoded by L354_RS15500.
- Acetyl-CoA + phosphate ⇌ Acetyl phosphate + CoA in the cytosol. phosphotransacetylase (EC 2.3.1.8), encoded by L354_RS08680.
- H+ + Pyruvate → Acetaldehyde + CO2 in the cytosol. pyruvate decarboxylase (EC 4.1.1.1), encoded by L354_RS08150.
- L-lactate + Ubiquinone-8 → Pyruvate + Ubiquinol-8 in the cytosol. L-Lactate dehydrogenase (ubiquinone) (EC 1.1.2.3), encoded by L354_RS02335.
- L-lactate + Menaquinone 8 → Menaquinol 8 + Pyruvate in the cytosol. L-Lactate dehydrogenase (menaquinone) (EC 1.1.2.3), encoded by L354_RS02335.
- L-malate + NADP+ → CO2 + NADPH + Pyruvate in the cytosol. Malic Enzyme (NADP) (EC 1.1.1.40), encoded by L354_RS07960.
- Dihydroxyacetone phosphate → methylglyoxal + phosphate in the cytosol. Methylglyoxal Synthase (EC 4.2.3.3), encoded by L354_RS15525.
- Reduced glutathione + methylglyoxal → (R)-S-lactoylglutathionate(1-) in the cytosol. Lactoylglutathione Lyase (EC 4.4.1.5), encoded by L354_RS14055.
- H2O + (R)-S-lactoylglutathionate(1-) → Reduced glutathione + H+ + D-lactate in the cytosol. Hydroxyacylglutathione Hydrolase (EC 3.1.2.6), encoded by L354_RS18895.
- 2 Ferricytochrome c + D-lactate → 2 Ferrocytochrome C + 2 H+ + Pyruvate in the cytosol. D-Lactate dehydrogenase irreversible (EC 1.1.2.4, 1.1.2.5), encoded by L354_RS13435 or L354_RS09550.
- D-lactate + Ubiquinone-8 → Pyruvate + Ubiquinol-8 in the cytosol. D-lactate dehydrogenase (EC 1.1.2.4), encoded by L354_RS09550 or L354_RS13435.
- H+ + Oxaloacetate + phosphate ⇌ CO2 + H2O + Phosphoenolpyruvate in the cytosol. phosphoenolpyruvate carboxylase, reversible (EC 4.1.1.31), encoded by L354_RS02180.